Lysine degradation in Anaerostipes hadrus 2 (metagenomic species pangenome msp_0554)
Subsystem of Gut microbiome atlas model msp_0554, a genome-scale metabolic model of Anaerostipes hadrus 2 (metagenomic species pangenome msp_0554). It holds 5 reactions.
The model file names no subsystems; reactions are grouped by the subsystem or pathway that their identifiers have in BiGG, VMH, KEGG or MetaCyc, so a group may be only a fragment of its pathway.

1. L-Lysine carboxy-lyase (rxn00322), EC 4.1.1.18
   L-Lysine + H+ => CO2 + Cadaverine  (cytosol)

2. L-3-Aminobutyryl-CoA ammonia-lyase (rxn02170), EC 4.3.1.14
   L-3-Aminobutyryl-CoA => NH3 + Crotonyl-CoA  (cytosol)

3. Butanoyl-CoA:(acceptor) 2,3-oxidoreductase (rxn00868), EC 1.3.1.44, 1.3.99.2
   NADH + H+ + Crotonyl-CoA => NAD + Butyryl-CoA  (cytosol)

4. 4-Trimethylammoniobutanal:NAD+ 1-oxidoreductase (rxn02350), EC 1.2.1.3, 1.2.1.47
   H2O + NAD + 4-Trimethylammoniobutanal => NADH + 2 H+ + gamma-butyrobetaine  (cytosol)

5. 5,10-Methylenetetrahydrofolate:glycine hydroxymethyltransferase (rxn02351), EC 2.1.2.1, 4.1.2.-
   Glycine + 4-Trimethylammoniobutanal <=> 3-Hydroxy-N6,N6,N6-trimethyl-L-lysine  (cytosol)